One subsystem of AGORA2 Pseudomonas aeruginosa 18A, a genome-scale metabolic model of Pseudomonas aeruginosa 18A, version 2.01: 3 reactions and 9 genes.
Reactions are grouped by the subsystem they have in other AGORA2 strains.

- 3-Hydroxy-OPC4-CoA + NAD+ ⇌ 3-Oxo-OPC4-CoA + H+ + NADH in the cytoplasm. 3-Hydroxy-OPC4-CoA :NAD+ Oxidoreductase, encoded by WP_003120403.1 or PA18A_RS20575 or PA18A_RS33455 or PA18A_RS27830 or WP_003163285.1 or WP_003100703.1 or PA18A_RS15830 or WP_003123194.1 or PA18A_RS09115.
- 3-Hydroxy-OPC6-CoA + NAD+ ⇌ 3-Oxo-OPC6-CoA + H+ + NADH in the cytoplasm. 3-Hydroxy-OPC6-CoA:NAD+ Oxidoreductase, encoded by WP_003100703.1 or PA18A_RS27830 or WP_003163285.1 or PA18A_RS15830 or PA18A_RS09115 or WP_003123194.1 or WP_003120403.1 or PA18A_RS20575 or PA18A_RS33455.
- 3-Hydroxy-OPC8-CoA + NAD+ ⇌ 3-Oxo-OPC8-CoA + H+ + NADH in the cytoplasm. 3-Hydroxy-OPC8-CoA:NAD+ Oxidoreductase, encoded by PA18A_RS33455 or PA18A_RS20575 or WP_003120403.1 or WP_003123194.1 or PA18A_RS09115 or PA18A_RS15830 or WP_003163285.1 or PA18A_RS27830 or WP_003100703.1.

Subsystem: Fatty acid biosynthesis